Path2Models BMID000000141845: Glycerophospholipid metabolism
Organism: Chloracidobacterium thermophilum (strain B)
22 reactions and 42 genes.
The model assigns no subsystems; reactions are grouped by the KEGG pathway of their KEGG reaction, so a group may be only a fragment of its pathway. Arrows are two-way because the pipeline did not curate directions.

reaction | equation | compartment | EC | gene rule | PMID
CDP-diacylglycerol:L-serine 3-phosphatidyltransferase | H(+) + CMP + 3-sn-phosphatidyl-L-serine ⇌ a CDP-diacylglycerol + L-serine | intracellular | 2.7.8.8 | Cabther_A0400 or MetaCyc_GHDQ_400_MONOMER | -
CTP:phosphatidate cytidyltransferase | H(+) + diphosphate(3-) + a CDP-diacylglycerol ⇌ H(+) + a 1,2-diacylglycerol-3-phosphate + CTP(3-) | intracellular | 2.7.7.41 | Cabther_A1454 or MetaCyc_GHDQ_1454_MONOMER | -
acyl-CoA:1-acyl-sn-glycerol-3-phosphate 2-O-acyltransferase | a 1,2-diacylglycerol-3-phosphate + CoA ⇌ 1-acyl-sn-glycerol 3-phosphate + acyl-CoA | intracellular | 2.3.1.51 | Cabther_A0103 or Cabther_A1092 or Cabther_A1230 or Cabther_A1278 or MetaCyc_GHDQ_103_MONOMER or MetaCyc_GHDQ_196_MONOMER or MetaCyc_GHDQ_960_MONOMER or MetaCyc_GHDQ_1092_MONOMER or MetaCyc_GHDQ_1230_MONOMER or MetaCyc_GHDQ_1278_MONOMER or MetaCyc_GHDQ_2248_MONOMER | -
acyl-CoA:sn-glycerol-3-phosphate 1-O-acyltransferase | CoA + 1-acyl-sn-glycerol 3-phosphate ⇌ acyl-CoA + sn-glycerol 3-phosphate(2-) | intracellular | 2.3.1.15 | Cabther_A0543 or Cabther_B0063 or MetaCyc_GHDQ_2336_MONOMER | -
sn-Glycero-3-phosphoethanolamine glycerophosphohydrolase | H2O + sn-glycero-3-phosphoethanolamine zwitterion ⇌ H(+) + ethanolamine + sn-glycerol 3-phosphate(2-) | intracellular | 3.1.4.2, 3.1.4.46 | Cabther_A0065 or Cabther_A1957 | -
L-1-phosphatidylethanolamine:L-serine phosphatidyltransferase | ethanolamine + 3-sn-phosphatidyl-L-serine ⇌ sn-glycero-3-phosphoethanolamine zwitterion + L-serine | intracellular | 2.7.8.29 | Cabther_A0401 | -
Phsophatidyl-L-serine carboxy-lyase | H(+) + 3-sn-phosphatidyl-L-serine ⇌ CO(2) + sn-glycero-3-phosphoethanolamine zwitterion | intracellular | 4.1.1.65 | Cabther_A0401 or MetaCyc_GHDQ_401_MONOMER | -
S-Adenosyl-L-methionine:phosphatidylethanolamine N-methyltransferase | H(+) + S-adenosyl-L-homocysteine + phosphatidyl-N-methylethanolamine ⇌ S-adenosyl-L-methionine + sn-glycero-3-phosphoethanolamine zwitterion | intracellular | 2.1.1.17 | MetaCyc_GHDQ_1392_MONOMER | -
S-adenosyl-L-methionine:1,2-diacyl-sn-glycerol 3-amino-3-carboxypropyltransferase | H(+) + a diacylglycerolhomoserine + 5'-S-methyl-5'-thioadenosine ⇌ S-adenosyl-L-methionine + 1,2-diacyl-sn-glycerol | intracellular | - | Cabther_B0666 or MetaCyc_GHDQ_2939_MONOMER | -
ATP:1,2-diacylglycerol 3-phosphotransferase | H(+) + a 1,2-diacylglycerol-3-phosphate + ADP ⇌ ATP + 1,2-diacyl-sn-glycerol | intracellular | 2.7.1.107 | Cabther_A1212 or MetaCyc_GHDQ_1212_MONOMER | -
1,2-diacyl-sn-glycerol 3-phosphate phosphohydrolase | 1,2-diacyl-sn-glycerol + phosphate ⇌ a 1,2-diacylglycerol-3-phosphate + H2O | intracellular | 3.1.3.4, 3.1.3.81 | Cabther_A1212 or MetaCyc_GHDQ_1816_MONOMER | -
CTP:1,2-diacyl-sn-glycerol 3-phosphotransferase | H(+) + a 1,2-diacylglycerol-3-phosphate + CDP ⇌ 1,2-diacyl-sn-glycerol + CTP(3-) | intracellular | 2.7.1.174 | Cabther_A1212 | -
S-adenosylmethionine:diacylglycerylhomoserine N-methyltransferase (diacylglyceryl-N,N,N-trimethylhomoserine-forming) | 3 H(+) + a diacylglyceryl-N,N,N-trimethylhomoserine + 3 S-adenosyl-L-homocysteine ⇌ a diacylglycerolhomoserine + 3 S-adenosyl-L-methionine | intracellular | - | Cabther_B0667 or MetaCyc_GHDQ_2940_MONOMER | -
S-Adenosyl-L-methionine:phosphatidyl-N-methylethanolamine N-methyltransferase | H(+) + S-adenosyl-L-homocysteine + phosphatidyl-N,N-dimethylethanolamine ⇌ S-adenosyl-L-methionine + phosphatidyl-N-methylethanolamine | intracellular | 2.1.1.16, 2.1.1.71 | MetaCyc_GHDQ_1392_MONOMER | -
S-Adenosyl-L-methionine:phosphatidyl-N-dimethylethanolamine N-methyltransferase | H(+) + a 1,2-diacyl-sn-glycero-3-phosphocholine + S-adenosyl-L-homocysteine ⇌ S-adenosyl-L-methionine + phosphatidyl-N,N-dimethylethanolamine | intracellular | 2.1.1.16, 2.1.1.71 | MetaCyc_GHDQ_1392_MONOMER | -
sn-Glycerol-3-phosphate:NAD+ 2-oxidoreductase | H(+) + NADH(2-) + glycerone phosphate ⇌ sn-glycerol 3-phosphate(2-) + NAD(+) | intracellular | 1.1.1.261, 1.1.1.8, 1.1.1.94 | Cabther_A1653 | -
sn-Glycerol-3-phosphate:NADP+ 2-oxidoreductase | H(+) + NADPH + glycerone phosphate ⇌ NADP(+) + sn-glycerol 3-phosphate(2-) | intracellular | 1.1.1.261, 1.1.1.94 | Cabther_A1653 or MetaCyc_GHDQ_1653_MONOMER | -
Phosphatidylglycerophosphate phosphohydrolase | H2O + 3-(3-sn-phosphatidyl)-sn-glycerol 1-phosphate ⇌ sn-glycerol 3-phosphate(2-) + phosphate | intracellular | 3.1.3.27 | Cabther_A1321 or MetaCyc_GHDQ_1321_MONOMER | -
sn-Glycero-3-phosphocholine glycerophosphohydrolase | H2O + L-alpha-glycerophosphocholine ⇌ H(+) + sn-glycerol 3-phosphate(2-) + choline | intracellular | 3.1.4.2, 3.1.4.46 | Cabther_A0065 or Cabther_A1957 | -
CDP-diacylglycerol:sn-glycerol-3-phosphate 3-phosphatidyltransferase | H(+) + CMP + 3-(3-sn-phosphatidyl)-sn-glycerol 1-phosphate ⇌ a CDP-diacylglycerol + sn-glycerol 3-phosphate(2-) | intracellular | 2.7.8.5 | Cabther_A0075 or Cabther_A1790 or Cabther_A2064 or MetaCyc_GHDQ_75_MONOMER or MetaCyc_GHDQ_1790_MONOMER or MetaCyc_GHDQ_2064_MONOMER | -
CDP-diacylglycerol:phosphatidylglycerol 3-phosphatidyltransferase | H(+) + CMP + a cardiolipin ⇌ a CDP-diacylglycerol + sn-glycerol 3-phosphate(2-) | intracellular | 2.7.8.-, 2.7.8.5 | Cabther_A2260 | -
R07390 | alditol + a cardiolipin ⇌ 2 sn-glycerol 3-phosphate(2-) | intracellular | 2.7.8.- | Cabther_A2260 or MetaCyc_GHDQ_2260_MONOMER | -